# Metabolic pathways - Streptomyces hygroscopicus subsp. jinggangensis TL01 (part 1 of 10)
KEGG pathway sho01100
Organism: Streptomyces hygroscopicus subsp. jinggangensis TL01 (Prokaryotes > Bacteria > Actinomycetota > Streptomyces)
Derived from the reference map by orthology, which does not show that the pathway is active here.
Class: Pathway map

[beta-Oxidation (module M00087, complete in this genome)]
1) Palmitoyl-CoA <=> trans-Hexadec-2-enoyl-CoA. Palmitoyl-CoA + FAD <=> trans-Hexadec-2-enoyl-CoA + FADH2 (R01279, EC 1.3.3.6, 1.3.8.7, 1.3.8.8). Catalysed by acyl-CoA oxidase: SHJGH_1419; acyl-CoA dehydrogenase: SHJGH_2900, SHJGH_6806, SHJGH_8138; long-chain-acyl-CoA dehydrogenase: SHJGH_4039.
2) trans-Hexadec-2-enoyl-CoA <=> (S)-3-Hydroxyhexadecanoyl-CoA. (S)-3-Hydroxyhexadecanoyl-CoA <=> trans-Hexadec-2-enoyl-CoA + H2O (R04738, EC 4.2.1.17). Catalysed by enoyl-CoA hydratase: SHJGH_6301; 3-hydroxyacyl-CoA dehydrogenase / enoyl-CoA hydratase / 3-hydroxybutyryl-CoA epimerase: SHJGH_7387.
3) (S)-3-Hydroxyhexadecanoyl-CoA <=> 3-Oxopalmitoyl-CoA. (S)-3-Hydroxyhexadecanoyl-CoA + NAD+ <=> 3-Oxopalmitoyl-CoA + NADH + H+ (R04737, EC 1.1.1.35). Catalysed by 3-hydroxyacyl-CoA dehydrogenase / enoyl-CoA hydratase / 3-hydroxybutyryl-CoA epimerase: SHJGH_7387.
4) 3-Oxopalmitoyl-CoA <=> Tetradecanoyl-CoA + Acetyl-CoA. Tetradecanoyl-CoA + Acetyl-CoA <=> CoA + 3-Oxopalmitoyl-CoA (R03991, EC 2.3.1.16). Catalysed by acetyl-CoA acyltransferase: SHJGH_3263, SHJGH_3594, SHJGH_2512, SHJGH_6852.
5) Tetradecanoyl-CoA <=> trans-Tetradec-2-enoyl-CoA. Tetradecanoyl-CoA + FAD <=> trans-Tetradec-2-enoyl-CoA + FADH2 (R03990, EC 1.3.3.6, 1.3.8.7, 1.3.8.8). Catalysed by acyl-CoA oxidase: SHJGH_1419; acyl-CoA dehydrogenase: SHJGH_2900, SHJGH_6806, SHJGH_8138; long-chain-acyl-CoA dehydrogenase: SHJGH_4039.
6) trans-Tetradec-2-enoyl-CoA <=> (S)-3-Hydroxytetradecanoyl-CoA. (S)-3-Hydroxytetradecanoyl-CoA <=> trans-Tetradec-2-enoyl-CoA + H2O (R04740, EC 4.2.1.17). Catalysed by enoyl-CoA hydratase: SHJGH_6301; 3-hydroxyacyl-CoA dehydrogenase / enoyl-CoA hydratase / 3-hydroxybutyryl-CoA epimerase: SHJGH_7387.
7) (S)-3-Hydroxytetradecanoyl-CoA <=> 3-Oxotetradecanoyl-CoA. (S)-3-Hydroxytetradecanoyl-CoA + NAD+ <=> 3-Oxotetradecanoyl-CoA + NADH (R04739, EC 1.1.1.35). Catalysed by 3-hydroxyacyl-CoA dehydrogenase / enoyl-CoA hydratase / 3-hydroxybutyryl-CoA epimerase: SHJGH_7387.
8) 3-Oxotetradecanoyl-CoA <=> Lauroyl-CoA + Acetyl-CoA. Lauroyl-CoA + Acetyl-CoA <=> CoA + 3-Oxotetradecanoyl-CoA (R03858, EC 2.3.1.16). Catalysed by acetyl-CoA acyltransferase: SHJGH_3263, SHJGH_3594, SHJGH_2512, SHJGH_6852.
9) Lauroyl-CoA <=> 2-trans-Dodecenoyl-CoA. Lauroyl-CoA + FAD <=> 2-trans-Dodecenoyl-CoA + FADH2 (R03857, EC 1.3.3.6, 1.3.8.7, 1.3.8.8). Catalysed by acyl-CoA oxidase: SHJGH_1419; acyl-CoA dehydrogenase: SHJGH_2900, SHJGH_6806, SHJGH_8138; long-chain-acyl-CoA dehydrogenase: SHJGH_4039.
10) 2-trans-Dodecenoyl-CoA <=> (S)-3-Hydroxydodecanoyl-CoA. (S)-3-Hydroxydodecanoyl-CoA <=> 2-trans-Dodecenoyl-CoA + H2O (R04170, EC 4.2.1.17). Catalysed by enoyl-CoA hydratase: SHJGH_6301; 3-hydroxyacyl-CoA dehydrogenase / enoyl-CoA hydratase / 3-hydroxybutyryl-CoA epimerase: SHJGH_7387.
11) (S)-3-Hydroxydodecanoyl-CoA <=> 3-Oxododecanoyl-CoA. (S)-3-Hydroxydodecanoyl-CoA + NAD+ <=> 3-Oxododecanoyl-CoA + NADH + H+ (R04741, EC 1.1.1.35). Catalysed by 3-hydroxyacyl-CoA dehydrogenase / enoyl-CoA hydratase / 3-hydroxybutyryl-CoA epimerase: SHJGH_7387.
12) 3-Oxododecanoyl-CoA <=> Decanoyl-CoA + Acetyl-CoA. Decanoyl-CoA + Acetyl-CoA <=> CoA + 3-Oxododecanoyl-CoA (R04742, EC 2.3.1.16). Catalysed by acetyl-CoA acyltransferase: SHJGH_3263, SHJGH_3594, SHJGH_2512, SHJGH_6852.
13) Decanoyl-CoA <=> trans-Dec-2-enoyl-CoA. Decanoyl-CoA + FAD <=> trans-Dec-2-enoyl-CoA + FADH2 (R04754, EC 1.3.3.6, 1.3.8.7, 1.3.8.8). Catalysed by acyl-CoA oxidase: SHJGH_1419; acyl-CoA dehydrogenase: SHJGH_2900, SHJGH_6806, SHJGH_8138; long-chain-acyl-CoA dehydrogenase: SHJGH_4039.
14) trans-Dec-2-enoyl-CoA <=> (S)-Hydroxydecanoyl-CoA. (S)-Hydroxydecanoyl-CoA <=> trans-Dec-2-enoyl-CoA + H2O (R04744, EC 4.2.1.17). Catalysed by enoyl-CoA hydratase: SHJGH_6301; 3-hydroxyacyl-CoA dehydrogenase / enoyl-CoA hydratase / 3-hydroxybutyryl-CoA epimerase: SHJGH_7387.
15) (S)-Hydroxydecanoyl-CoA <=> 3-Oxodecanoyl-CoA. Reaction R04743. No gene is listed for this step.
16) 3-Oxodecanoyl-CoA <=> Octanoyl-CoA + Acetyl-CoA. Octanoyl-CoA + Acetyl-CoA <=> CoA + 3-Oxodecanoyl-CoA (R03778, EC 2.3.1.16). Catalysed by acetyl-CoA acyltransferase: SHJGH_3263, SHJGH_3594, SHJGH_2512, SHJGH_6852.
17) Octanoyl-CoA <=> trans-Oct-2-enoyl-CoA. Octanoyl-CoA + FAD <=> trans-Oct-2-enoyl-CoA + FADH2 (R03777, EC 1.3.3.6, 1.3.8.7, 1.3.8.8). Catalysed by acyl-CoA oxidase: SHJGH_1419; acyl-CoA dehydrogenase: SHJGH_2900, SHJGH_6806, SHJGH_8138; long-chain-acyl-CoA dehydrogenase: SHJGH_4039.
18) trans-Oct-2-enoyl-CoA <=> (S)-3-Hydroxyoctanoyl-CoA. (S)-3-Hydroxyoctanoyl-CoA <=> trans-Oct-2-enoyl-CoA + H2O (R04746, EC 4.2.1.17). Catalysed by enoyl-CoA hydratase: SHJGH_6301; 3-hydroxyacyl-CoA dehydrogenase / enoyl-CoA hydratase / 3-hydroxybutyryl-CoA epimerase: SHJGH_7387.
19) (S)-3-Hydroxyoctanoyl-CoA <=> 3-Oxooctanoyl-CoA. (S)-3-Hydroxyoctanoyl-CoA + NAD+ <=> 3-Oxooctanoyl-CoA + NADH + H+ (R04745, EC 1.1.1.35). Catalysed by 3-hydroxyacyl-CoA dehydrogenase / enoyl-CoA hydratase / 3-hydroxybutyryl-CoA epimerase: SHJGH_7387.
20) 3-Oxooctanoyl-CoA <=> Hexanoyl-CoA + Acetyl-CoA. Hexanoyl-CoA + Acetyl-CoA <=> CoA + 3-Oxooctanoyl-CoA (R04747, EC 2.3.1.16). Catalysed by acetyl-CoA acyltransferase: SHJGH_3263, SHJGH_3594, SHJGH_2512, SHJGH_6852.
21) Hexanoyl-CoA <=> trans-Hex-2-enoyl-CoA. Hexanoyl-CoA + FAD <=> trans-Hex-2-enoyl-CoA + FADH2 (R04751, EC 1.3.3.6, 1.3.8.7, 1.3.8.8). Catalysed by acyl-CoA oxidase: SHJGH_1419; acyl-CoA dehydrogenase: SHJGH_2900, SHJGH_6806, SHJGH_8138; long-chain-acyl-CoA dehydrogenase: SHJGH_4039.
22) trans-Hex-2-enoyl-CoA <=> (S)-Hydroxyhexanoyl-CoA. (S)-Hydroxyhexanoyl-CoA <=> trans-Hex-2-enoyl-CoA + H2O (R04749, EC 4.2.1.17). Catalysed by enoyl-CoA hydratase: SHJGH_6301; 3-hydroxyacyl-CoA dehydrogenase / enoyl-CoA hydratase / 3-hydroxybutyryl-CoA epimerase: SHJGH_7387.
23) (S)-Hydroxyhexanoyl-CoA <=> 3-Oxohexanoyl-CoA. (S)-Hydroxyhexanoyl-CoA + NAD+ <=> 3-Oxohexanoyl-CoA + NADH + H+ (R04748, EC 1.1.1.35). Catalysed by 3-hydroxyacyl-CoA dehydrogenase / enoyl-CoA hydratase / 3-hydroxybutyryl-CoA epimerase: SHJGH_7387.
24) 3-Oxohexanoyl-CoA <=> Butanoyl-CoA + Acetyl-CoA. Acetyl-CoA + Butanoyl-CoA <=> CoA + 3-Oxohexanoyl-CoA (R01177, EC 2.3.1.16, 2.3.1.9). Catalysed by acetyl-CoA C-acetyltransferase: SHJGH_3263, SHJGH_3594, SHJGH_4314, SHJGH_6239, SHJGH_7386; acetyl-CoA acyltransferase: SHJGH_3263, SHJGH_3594, SHJGH_2512, SHJGH_6852.
25) Butanoyl-CoA <=> Crotonoyl-CoA. Butanoyl-CoA + FAD <=> FADH2 + Crotonoyl-CoA (R01175, EC 1.3.3.6, 1.3.8.7). Catalysed by acyl-CoA oxidase: SHJGH_1419; acyl-CoA dehydrogenase: SHJGH_2900, SHJGH_6806, SHJGH_8138.
26) Crotonoyl-CoA <=> (S)-3-Hydroxybutanoyl-CoA. (S)-3-Hydroxybutanoyl-CoA <=> Crotonoyl-CoA + H2O (R03026, EC 4.2.1.150, 4.2.1.17). Catalysed by enoyl-CoA hydratase: SHJGH_6301; short-chain-enoyl-CoA hydratase: SHJGH_0622; 3-hydroxyacyl-CoA dehydrogenase / enoyl-CoA hydratase / 3-hydroxybutyryl-CoA epimerase: SHJGH_7387.
27) (S)-3-Hydroxybutanoyl-CoA <=> Acetoacetyl-CoA. (S)-3-Hydroxybutanoyl-CoA + NAD+ <=> Acetoacetyl-CoA + NADH + H+ (R01975, EC 1.1.1.35). Catalysed by 3-hydroxyacyl-CoA dehydrogenase / enoyl-CoA hydratase / 3-hydroxybutyryl-CoA epimerase: SHJGH_7387.
28) Acetoacetyl-CoA <=> Acetyl-CoA. 2 Acetyl-CoA <=> CoA + Acetoacetyl-CoA (R00238, EC 2.3.1.16, 2.3.1.9). Catalysed by acetyl-CoA C-acetyltransferase: SHJGH_3263, SHJGH_3594, SHJGH_4314, SHJGH_6239, SHJGH_7386; acetyl-CoA acyltransferase: SHJGH_3263, SHJGH_3594, SHJGH_2512, SHJGH_6852.

[Citrate cycle (TCA cycle, Krebs cycle) (module M00009, complete in this genome)]
1) Acetyl-CoA + Oxaloacetate <=> Citrate. Citrate + CoA <=> Acetyl-CoA + H2O + Oxaloacetate (R00351, EC 2.3.3.1). Catalysed by citrate synthase: SHJGH_4003, SHJGH_4518, SHJGH_6697, SHJGH_6698.
2) Citrate <=> Isocitrate. Citrate <=> cis-Aconitate + H2O (R01325, EC 4.2.1.3). Catalysed by aconitate hydratase: SHJGH_6830. Then: Isocitrate <=> cis-Aconitate + H2O (R01900, EC 4.2.1.3). Catalysed by aconitate hydratase: SHJGH_6830. Alternatively: Citrate <=> Isocitrate (R01324, EC 4.2.1.3). Catalysed by aconitate hydratase: SHJGH_6830.
3) Isocitrate <=> 2-Oxoglutarate. Isocitrate + NADP+ <=> Oxalosuccinate + NADPH + H+ (R01899, EC 1.1.1.42). Catalysed by isocitrate dehydrogenase: SHJGH_7521. Then: Oxalosuccinate <=> 2-Oxoglutarate + CO2 (R00268, EC 1.1.1.42). Catalysed by isocitrate dehydrogenase: SHJGH_7521. Alternatively: Isocitrate + NADP+ <=> 2-Oxoglutarate + CO2 + NADPH + H+ (R00267, EC 1.1.1.42). Catalysed by isocitrate dehydrogenase: SHJGH_7521.
4) 2-Oxoglutarate + Enzyme N6-(lipoyl)lysine => [Dihydrolipoyllysine-residue succinyltransferase] S-succinyldihydrolipoyllysine. 2-Oxoglutarate + Thiamin diphosphate <=> 3-Carboxy-1-hydroxypropyl-ThPP + CO2 (R00621, EC 1.2.4.2). Catalysed by multifunctional 2-oxoglutarate metabolism enzyme: SHJGH_6150. Then: 3-Carboxy-1-hydroxypropyl-ThPP + Enzyme N6-(lipoyl)lysine <=> [Dihydrolipoyllysine-residue succinyltransferase] S-succinyldihydrolipoyllysine + Thiamin diphosphate (R03316, EC 1.2.4.2). Catalysed by multifunctional 2-oxoglutarate metabolism enzyme: SHJGH_6150. Alternatively: 2-Oxoglutarate + Enzyme N6-(lipoyl)lysine <=> [Dihydrolipoyllysine-residue succinyltransferase] S-succinyldihydrolipoyllysine + CO2 (R01700, EC 1.2.4.2). Catalysed by multifunctional 2-oxoglutarate metabolism enzyme: SHJGH_6150.
5) [Dihydrolipoyllysine-residue succinyltransferase] S-succinyldihydrolipoyllysine => Succinyl-CoA + Enzyme N6-(dihydrolipoyl)lysine. Succinyl-CoA + Enzyme N6-(dihydrolipoyl)lysine <=> CoA + [Dihydrolipoyllysine-residue succinyltransferase] S-succinyldihydrolipoyllysine (R02570, EC 2.3.1.61). Catalysed by multifunctional 2-oxoglutarate metabolism enzyme: SHJGH_6150.
6) Enzyme N6-(dihydrolipoyl)lysine <=> Enzyme N6-(lipoyl)lysine. Enzyme N6-(dihydrolipoyl)lysine + NAD+ <=> Enzyme N6-(lipoyl)lysine + NADH + H+ (R07618, EC 1.8.1.4). Catalysed by dihydrolipoyl dehydrogenase: SHJGH_0613, SHJGH_2227, SHJGH_3424, SHJGH_6917.
Alternative to steps 4-5: 2-Oxoglutarate <=> Succinyl-CoA. 2 Reduced ferredoxin + Succinyl-CoA + CO2 + 2 H+ <=> 2 Oxidized ferredoxin + 2-Oxoglutarate + CoA (R01197, EC 1.2.7.11, 1.2.7.3). Catalysed by 2-oxoglutarate/2-oxoacid ferredoxin oxidoreductase subunit alpha: SHJGH_5498; 2-oxoglutarate/2-oxoacid ferredoxin oxidoreductase subunit beta: SHJGH_5497.
7) Succinyl-CoA <=> Succinate. ATP + Succinate + CoA <=> ADP + Orthophosphate + Succinyl-CoA (R00405, EC 6.2.1.5). Catalysed by succinyl-CoA synthetase alpha subunit: SHJGH_5673, SHJGH_7289; succinyl-CoA synthetase beta subunit: SHJGH_5672, SHJGH_7288.
8) Succinate <=> Fumarate. Quinone + Succinate <=> Hydroquinone + Fumarate (R02164, EC 1.3.5.1). Catalysed by succinate dehydrogenase flavoprotein subunit: SHJGH_5740, SHJGH_5964, SHJGH_7643; succinate dehydrogenase iron-sulfur subunit: SHJGH_5739, SHJGH_5963, SHJGH_7644; succinate dehydrogenase cytochrome b subunit: SHJGH_5742, SHJGH_7642; succinate dehydrogenase membrane anchor subunit: SHJGH_5741.
9) Fumarate <=> (S)-Malate. (S)-Malate <=> Fumarate + H2O (R01082, EC 4.2.1.2). Catalysed by fumarate hydratase, class I: SHJGH_5903; fumarate hydratase, class II: SHJGH_5902.
10) (S)-Malate <=> Oxaloacetate. (S)-Malate + NAD+ <=> Oxaloacetate + NADH + H+ (R00342, EC 1.1.1.37). Catalysed by malate dehydrogenase: SHJGH_5712.

[Pentose phosphate pathway (Pentose phosphate cycle) (module M00004, complete in this genome)]
1) beta-D-Glucose 6-phosphate <=> D-Glucono-1,5-lactone 6-phosphate. beta-D-Glucose 6-phosphate + NADP+ <=> D-Glucono-1,5-lactone 6-phosphate + NADPH + H+ (R02736, EC 1.1.1.363, 1.1.1.49). Catalysed by glucose-6-phosphate 1-dehydrogenase: SHJGH_2235, SHJGH_3150, SHJGH_7336. Alternatively: beta-D-Glucose 6-phosphate + NAD+ <=> D-Glucono-1,5-lactone 6-phosphate + NADH + H+ (R10907, EC 1.1.1.363). Catalysed by glucose-6-phosphate 1-dehydrogenase: SHJGH_2235, SHJGH_3150, SHJGH_7336.
2) D-Glucono-1,5-lactone 6-phosphate <=> 6-Phospho-D-gluconate. D-Glucono-1,5-lactone 6-phosphate + H2O <=> 6-Phospho-D-gluconate (R02035, EC 3.1.1.31). Catalysed by 6-phosphogluconolactonase: SHJGH_3152; 6-phosphogluconolactonase: SHJGH_7811.
3) 6-Phospho-D-gluconate <=> D-Ribulose 5-phosphate. 6-Phospho-D-gluconate + NADP+ <=> D-Ribulose 5-phosphate + CO2 + NADPH + H+ (R01528, EC 1.1.1.44). Catalysed by 6-phosphogluconate dehydrogenase: SHJGH_4957, SHJGH_7333, SHJGH_7596. Alternatively: 6-Phospho-D-gluconate + NAD+ <=> D-Ribulose 5-phosphate + CO2 + NADH + H+ (R10221, EC 1.1.1.343). Catalysed by 6-phosphogluconate dehydrogenase: SHJGH_4957, SHJGH_7333, SHJGH_7596.
4) D-Ribulose 5-phosphate <=> D-Xylulose 5-phosphate (R01529, EC 5.1.3.1). Catalysed by ribulose-phosphate 3-epimerase: SHJGH_2660.
5) From the product of step 3: D-Ribulose 5-phosphate <=> D-Ribose 5-phosphate. D-Ribose 5-phosphate <=> D-Ribulose 5-phosphate (R01056, EC 5.3.1.6). Catalysed by ribose 5-phosphate isomerase B: SHJGH_2009, SHJGH_3886.
6) D-Ribose 5-phosphate + D-Xylulose 5-phosphate <=> Sedoheptulose 7-phosphate + D-Glyceraldehyde 3-phosphate. Sedoheptulose 7-phosphate + D-Glyceraldehyde 3-phosphate <=> D-Ribose 5-phosphate + D-Xylulose 5-phosphate (R01641, EC 2.2.1.1). Catalysed by transketolase: SHJGH_3148, SHJGH_7215, SHJGH_7338, SHJGH_7444.
7) Sedoheptulose 7-phosphate + D-Glyceraldehyde 3-phosphate <=> D-Erythrose 4-phosphate + D-Fructose 6-phosphate (R08575, EC 2.2.1.2). Catalysed by transaldolase: SHJGH_3149, SHJGH_7337.
8) D-Erythrose 4-phosphate + D-Xylulose 5-phosphate <=> D-Fructose 6-phosphate + D-Glyceraldehyde 3-phosphate. D-Fructose 6-phosphate + D-Glyceraldehyde 3-phosphate <=> D-Erythrose 4-phosphate + D-Xylulose 5-phosphate (R01067, EC 2.2.1.1). Catalysed by transketolase: SHJGH_3148, SHJGH_7215, SHJGH_7338, SHJGH_7444.
9) D-Fructose 6-phosphate <=> alpha-D-Glucose 6-phosphate. alpha-D-Glucose 6-phosphate <=> D-Fructose 6-phosphate (R13199, EC 5.3.1.9). Catalysed by glucose-6-phosphate isomerase: SHJGH_3162, SHJGH_7334.
10) alpha-D-Glucose 6-phosphate <=> beta-D-Glucose 6-phosphate (R02739, EC 5.3.1.9). Catalysed by glucose-6-phosphate isomerase: SHJGH_3162, SHJGH_7334.

[Valine/isoleucine biosynthesis, pyruvate => valine / 2-oxobutanoate => isoleucine (module M00019, complete in this genome)]
1) Pyruvate <=> (S)-2-Acetolactate. (S)-2-Acetolactate + CO2 <=> 2 Pyruvate (R00226, EC 2.2.1.6). Catalysed by acetolactate synthase I/II/III large subunit: SHJGH_1504, SHJGH_4032, SHJGH_6369; acetolactate synthase I/III small subunit: SHJGH_6370.
2) (S)-2-Acetolactate <=> 3-Hydroxy-3-methyl-2-oxobutanoic acid (R05071, EC 1.1.1.86). Catalysed by ketol-acid reductoisomerase: SHJGH_6371.
3) 3-Hydroxy-3-methyl-2-oxobutanoic acid => (R)-2,3-Dihydroxy-3-methylbutanoate. (R)-2,3-Dihydroxy-3-methylbutanoate + NADP+ <=> 3-Hydroxy-3-methyl-2-oxobutanoic acid + NADPH + H+ (R04440, EC 1.1.1.86). Catalysed by ketol-acid reductoisomerase: SHJGH_6371.
Alternative to steps 2-3: (S)-2-Acetolactate => (R)-2,3-Dihydroxy-3-methylbutanoate. (R)-2,3-Dihydroxy-3-methylbutanoate + NADP+ <=> (S)-2-Acetolactate + NADPH + H+ (R04439, EC 1.1.1.86). Catalysed by ketol-acid reductoisomerase: SHJGH_6371.
4) (R)-2,3-Dihydroxy-3-methylbutanoate <=> 3-Methyl-2-oxobutanoic acid. (R)-2,3-Dihydroxy-3-methylbutanoate <=> 3-Methyl-2-oxobutanoic acid + H2O (R04441, EC 4.2.1.9). Catalysed by dihydroxy-acid dehydratase: SHJGH_5346.
5) 3-Methyl-2-oxobutanoic acid <=> L-Valine. L-Valine + 2-Oxoglutarate <=> 3-Methyl-2-oxobutanoic acid + L-Glutamate (R01214, EC 2.6.1.42). Catalysed by branched-chain amino acid aminotransferase: SHJGH_2731, SHJGH_6385.
6) New starting compound: 2-Oxobutanoate <=> (S)-2-Aceto-2-hydroxybutanoate. Pyruvate + 2-Oxobutanoate <=> (S)-2-Aceto-2-hydroxybutanoate + CO2 (R08648, EC 2.2.1.6). Catalysed by acetolactate synthase I/II/III large subunit: SHJGH_1504, SHJGH_4032, SHJGH_6369; acetolactate synthase I/III small subunit: SHJGH_6370.
7) (S)-2-Aceto-2-hydroxybutanoate <=> (R)-3-Hydroxy-3-methyl-2-oxopentanoate (R05069, EC 1.1.1.86). Catalysed by ketol-acid reductoisomerase: SHJGH_6371.
8) (R)-3-Hydroxy-3-methyl-2-oxopentanoate => (R)-2,3-Dihydroxy-3-methylpentanoate. (R)-2,3-Dihydroxy-3-methylpentanoate + NADP+ <=> (R)-3-Hydroxy-3-methyl-2-oxopentanoate + NADPH + H+ (R05068, EC 1.1.1.86). Catalysed by ketol-acid reductoisomerase: SHJGH_6371.
9) (R)-2,3-Dihydroxy-3-methylpentanoate <=> (S)-3-Methyl-2-oxopentanoic acid. (R)-2,3-Dihydroxy-3-methylpentanoate <=> (S)-3-Methyl-2-oxopentanoic acid + H2O (R05070, EC 4.2.1.9). Catalysed by dihydroxy-acid dehydratase: SHJGH_5346.
10) (S)-3-Methyl-2-oxopentanoic acid <=> L-Isoleucine. L-Isoleucine + 2-Oxoglutarate <=> (S)-3-Methyl-2-oxopentanoic acid + L-Glutamate (R02199, EC 2.6.1.42). Catalysed by branched-chain amino acid aminotransferase: SHJGH_2731, SHJGH_6385.

[De novo purine biosynthesis, PRPP + glutamine => IMP (module M00048, complete in this genome)]
1) 5-Phospho-alpha-D-ribose 1-diphosphate + L-Glutamine <=> 5-Phosphoribosylamine. 5-Phosphoribosylamine + Diphosphate + L-Glutamate <=> L-Glutamine + 5-Phospho-alpha-D-ribose 1-diphosphate + H2O (R01072, EC 2.4.2.14). Catalysed by amidophosphoribosyltransferase: SHJGH_4774.
2) 5-Phosphoribosylamine <=> 5'-Phosphoribosylglycinamide. ATP + 5-Phosphoribosylamine + Glycine <=> ADP + Orthophosphate + 5'-Phosphoribosylglycinamide (R04144, EC 6.3.4.13). Catalysed by phosphoribosylamine---glycine ligase: SHJGH_4788.
3) 5'-Phosphoribosylglycinamide <=> 5'-Phosphoribosyl-N-formylglycinamide. 10-Formyltetrahydrofolate + 5'-Phosphoribosylglycinamide <=> Tetrahydrofolate + 5'-Phosphoribosyl-N-formylglycinamide (R04325, EC 2.1.2.2). Catalysed by phosphoribosylglycinamide formyltransferase 1: SHJGH_5677.
4) 5'-Phosphoribosyl-N-formylglycinamide <=> 2-(Formamido)-N1-(5'-phosphoribosyl)acetamidine. ATP + 5'-Phosphoribosyl-N-formylglycinamide + L-Glutamine + H2O <=> ADP + Orthophosphate + 2-(Formamido)-N1-(5'-phosphoribosyl)acetamidine + L-Glutamate (R04463, EC 6.3.5.3). Catalysed by phosphoribosylformylglycinamidine synthase subunit PurS: SHJGH_4781; phosphoribosylformylglycinamidine synthase subunit PurQ / glutaminase: SHJGH_4780; phosphoribosylformylglycinamidine synthase subunit PurL: SHJGH_4779.
5) 2-(Formamido)-N1-(5'-phosphoribosyl)acetamidine <=> Aminoimidazole ribotide. ATP + 2-(Formamido)-N1-(5'-phosphoribosyl)acetamidine <=> ADP + Orthophosphate + Aminoimidazole ribotide (R04208, EC 6.3.3.1). Catalysed by phosphoribosylformylglycinamidine cyclo-ligase: SHJGH_4773.
6) Aminoimidazole ribotide <=> 5-Carboxyamino-1-(5-phospho-D-ribosyl)imidazole. ATP + Aminoimidazole ribotide + HCO3- <=> ADP + Orthophosphate + 5-Carboxyamino-1-(5-phospho-D-ribosyl)imidazole (R07404, EC 6.3.4.18). Catalysed by 5-(carboxyamino)imidazole ribonucleotide synthase: SHJGH_4287.
7) 5-Carboxyamino-1-(5-phospho-D-ribosyl)imidazole <=> 1-(5-Phospho-D-ribosyl)-5-amino-4-imidazolecarboxylate (R07405, EC 5.4.99.18). Catalysed by 5-(carboxyamino)imidazole ribonucleotide mutase: SHJGH_4286.
8) 1-(5-Phospho-D-ribosyl)-5-amino-4-imidazolecarboxylate <=> 1-(5'-Phosphoribosyl)-5-amino-4-(N-succinocarboxamide)-imidazole. ATP + 1-(5-Phospho-D-ribosyl)-5-amino-4-imidazolecarboxylate + L-Aspartate <=> ADP + Orthophosphate + 1-(5'-Phosphoribosyl)-5-amino-4-(N-succinocarboxamide)-imidazole (R04591, EC 6.3.2.6). Catalysed by phosphoribosylaminoimidazole-succinocarboxamide synthase: SHJGH_4784.
9) 1-(5'-Phosphoribosyl)-5-amino-4-(N-succinocarboxamide)-imidazole <=> 1-(5'-Phosphoribosyl)-5-amino-4-imidazolecarboxamide. 1-(5'-Phosphoribosyl)-5-amino-4-(N-succinocarboxamide)-imidazole <=> Fumarate + 1-(5'-Phosphoribosyl)-5-amino-4-imidazolecarboxamide (R04559, EC 4.3.2.2). Catalysed by adenylosuccinate lyase: SHJGH_2456.
10) 1-(5'-Phosphoribosyl)-5-amino-4-imidazolecarboxamide <=> 1-(5'-Phosphoribosyl)-5-formamido-4-imidazolecarboxamide. 10-Formyltetrahydrofolate + 1-(5'-Phosphoribosyl)-5-amino-4-imidazolecarboxamide <=> Tetrahydrofolate + 1-(5'-Phosphoribosyl)-5-formamido-4-imidazolecarboxamide (R04560, EC 2.1.2.3). Catalysed by phosphoribosylaminoimidazolecarboxamide formyltransferase / IMP cyclohydrolase: SHJGH_5678.
11) 1-(5'-Phosphoribosyl)-5-formamido-4-imidazolecarboxamide <=> IMP. IMP + H2O <=> 1-(5'-Phosphoribosyl)-5-formamido-4-imidazolecarboxamide (R01127, EC 3.5.4.10). Catalysed by phosphoribosylaminoimidazolecarboxamide formyltransferase / IMP cyclohydrolase: SHJGH_5678.

[Glycolysis (Embden-Meyerhof pathway), glucose => pyruvate (module M00001, complete in this genome)]
1) alpha-D-Glucose <=> alpha-D-Glucose 6-phosphate. ATP + alpha-D-Glucose <=> ADP + alpha-D-Glucose 6-phosphate (R01786, EC 2.7.1.2). Catalysed by glucokinase: SHJGH_2291, SHJGH_3374, SHJGH_4594, SHJGH_7071. Alternatively: Polyphosphate + alpha-D-Glucose <=> Polyphosphate + alpha-D-Glucose 6-phosphate (R02189, EC 2.7.1.63). Catalysed by polyphosphate glucokinase: SHJGH_5913.
2) alpha-D-Glucose 6-phosphate <=> D-Fructose 6-phosphate. Reaction R13199 (SHJGH_3162, SHJGH_7334), as in step 9 of module M00004.
3) D-Fructose 6-phosphate <=> D-Fructose 1,6-bisphosphate. ATP + D-Fructose 6-phosphate <=> ADP + D-Fructose 1,6-bisphosphate (R00756, EC 2.7.1.11). Catalysed by ATP-dependent phosphofructokinase / diphosphate-dependent phosphofructokinase: SHJGH_2417, SHJGH_3367, SHJGH_6262.
4) D-Fructose 1,6-bisphosphate <=> Glycerone phosphate + D-Glyceraldehyde 3-phosphate (R01068, EC 4.1.2.13). Catalysed by fructose-bisphosphate aldolase, class II: SHJGH_2271, SHJGH_5149.
5) Glycerone phosphate <=> D-Glyceraldehyde 3-phosphate. D-Glyceraldehyde 3-phosphate <=> Glycerone phosphate (R01015, EC 5.3.1.1). Catalysed by triosephosphate isomerase (TIM): SHJGH_3166.
6) D-Glyceraldehyde 3-phosphate <=> 3-Phospho-D-glyceroyl phosphate. D-Glyceraldehyde 3-phosphate + Orthophosphate + NAD+ <=> 3-Phospho-D-glyceroyl phosphate + NADH + H+ (R01061, EC 1.2.1.12). Catalysed by glyceraldehyde 3-phosphate dehydrogenase (phosphorylating): SHJGH_1334, SHJGH_1590, SHJGH_1800, SHJGH_3168.
7) 3-Phospho-D-glyceroyl phosphate <=> 3-Phospho-D-glycerate. ATP + 3-Phospho-D-glycerate <=> ADP + 3-Phospho-D-glyceroyl phosphate (R01512, EC 2.7.2.3). Catalysed by phosphoglycerate kinase: SHJGH_3167.
8) 3-Phospho-D-glycerate <=> 2-Phospho-D-glycerate. 2-Phospho-D-glycerate <=> 3-Phospho-D-glycerate (R01518, EC 5.4.2.11). Catalysed by 2,3-bisphosphoglycerate-dependent phosphoglycerate mutase: SHJGH_4634.
9) 2-Phospho-D-glycerate <=> Phosphoenolpyruvate. 2-Phospho-D-glycerate <=> Phosphoenolpyruvate + H2O (R00658, EC 4.2.1.11). Catalysed by enolase 1/2/3: SHJGH_4327.
10) Phosphoenolpyruvate <=> Pyruvate. ATP + Pyruvate <=> ADP + Phosphoenolpyruvate (R00200, EC 2.7.1.40). Catalysed by pyruvate kinase: SHJGH_3253, SHJGH_6259.

[Histidine biosynthesis, PRPP => histidine (module M00026, complete in this genome)]
1) 5-Phospho-alpha-D-ribose 1-diphosphate <=> 1-(5-Phospho-D-ribosyl)-ATP. 1-(5-Phospho-D-ribosyl)-ATP + Diphosphate <=> ATP + 5-Phospho-alpha-D-ribose 1-diphosphate (R01071, EC 2.4.2.17). Catalysed by ATP phosphoribosyltransferase: SHJGH_2638.
2) 1-(5-Phospho-D-ribosyl)-ATP <=> Phosphoribosyl-AMP. 1-(5-Phospho-D-ribosyl)-ATP + H2O <=> Phosphoribosyl-AMP + Diphosphate (R04035, EC 3.6.1.31). Catalysed by phosphoribosyl-ATP pyrophosphohydrolase: SHJGH_2639.
3) Phosphoribosyl-AMP <=> 5-(5-Phospho-D-ribosylaminoformimino)-1-(5-phosphoribosyl)-imidazole-4-carboxamide. Phosphoribosyl-AMP + H2O <=> 5-(5-Phospho-D-ribosylaminoformimino)-1-(5-phosphoribosyl)-imidazole-4-carboxamide (R04037, EC 3.5.4.19). Catalysed by phosphoribosyl-AMP cyclohydrolase: SHJGH_3285.
4) 5-(5-Phospho-D-ribosylaminoformimino)-1-(5-phosphoribosyl)-imidazole-4-carboxamide <=> N-(5'-Phospho-D-1'-ribulosylformimino)-5-amino-1-(5''-phospho-D-ribosyl)-4-imidazolecarboxamide (R04640, EC 5.3.1.16). Catalysed by phosphoribosyl isomerase A: SHJGH_3292.
5) N-(5'-Phospho-D-1'-ribulosylformimino)-5-amino-1-(5''-phospho-D-ribosyl)-4-imidazolecarboxamide <=> D-erythro-1-(Imidazol-4-yl)glycerol 3-phosphate. N-(5'-Phospho-D-1'-ribulosylformimino)-5-amino-1-(5''-phospho-D-ribosyl)-4-imidazolecarboxamide + L-Glutamine <=> D-erythro-1-(Imidazol-4-yl)glycerol 3-phosphate + 1-(5'-Phosphoribosyl)-5-amino-4-imidazolecarboxamide + L-Glutamate (R04558, EC 4.3.2.10). Catalysed by imidazole glycerol-phosphate synthase subunit HisF: SHJGH_3290; imidazole glycerol-phosphate synthase subunit HisH: SHJGH_3293.
6) D-erythro-1-(Imidazol-4-yl)glycerol 3-phosphate <=> 3-(Imidazol-4-yl)-2-oxopropyl phosphate. D-erythro-1-(Imidazol-4-yl)glycerol 3-phosphate <=> 3-(Imidazol-4-yl)-2-oxopropyl phosphate + H2O (R03457, EC 4.2.1.19). Catalysed by imidazoleglycerol-phosphate dehydratase: SHJGH_3295.
7) 3-(Imidazol-4-yl)-2-oxopropyl phosphate <=> L-Histidinol phosphate. L-Histidinol phosphate + 2-Oxoglutarate <=> 3-(Imidazol-4-yl)-2-oxopropyl phosphate + L-Glutamate (R03243, EC 2.6.1.9). Catalysed by histidinol-phosphate aminotransferase: SHJGH_3083, SHJGH_3296, SHJGH_4896.
8) L-Histidinol phosphate <=> L-Histidinol. L-Histidinol phosphate + H2O <=> L-Histidinol + Orthophosphate (R03013, EC 3.1.3.15). Catalysed by histidinol-phosphatase: SHJGH_6079.
9) L-Histidinol <=> L-Histidinal. L-Histidinol + NAD+ <=> L-Histidinal + NADH + H+ (R03012, EC 1.1.1.23). Catalysed by histidinol dehydrogenase: SHJGH_3297.
10) L-Histidinal <=> L-Histidine. L-Histidinal + H2O + NAD+ <=> L-Histidine + NADH + H+ (R01163, EC 1.1.1.23). Catalysed by histidinol dehydrogenase: SHJGH_3297.

[Lysine biosynthesis, succinyl-DAP pathway, aspartate => lysine (module M00016, complete in this genome)]
1) L-Aspartate <=> 4-Phospho-L-aspartate. ATP + L-Aspartate <=> ADP + 4-Phospho-L-aspartate (R00480, EC 2.7.2.4). Catalysed by aspartate kinase: SHJGH_5173.
2) 4-Phospho-L-aspartate <=> L-Aspartate 4-semialdehyde. L-Aspartate 4-semialdehyde + Orthophosphate + NADP+ <=> 4-Phospho-L-aspartate + NADPH + H+ (R02291, EC 1.2.1.11). Catalysed by aspartate-semialdehyde dehydrogenase: SHJGH_3907, SHJGH_5174.
3) L-Aspartate 4-semialdehyde <=> (2S,4S)-4-Hydroxy-2,3,4,5-tetrahydrodipicolinate. L-Aspartate 4-semialdehyde + Pyruvate <=> (2S,4S)-4-Hydroxy-2,3,4,5-tetrahydrodipicolinate + H2O (R10147, EC 4.3.3.7). Catalysed by 4-hydroxy-tetrahydrodipicolinate synthase: SHJGH_3128, SHJGH_3777, SHJGH_6591.
4) (2S,4S)-4-Hydroxy-2,3,4,5-tetrahydrodipicolinate <=> 2,3,4,5-Tetrahydrodipicolinate. 2,3,4,5-Tetrahydrodipicolinate + NAD+ + H2O <=> (2S,4S)-4-Hydroxy-2,3,4,5-tetrahydrodipicolinate + NADH + H+ (R04198, EC 1.17.1.8). Catalysed by 4-hydroxy-tetrahydrodipicolinate reductase: SHJGH_6586. Alternatively: 2,3,4,5-Tetrahydrodipicolinate + NADP+ + H2O <=> (2S,4S)-4-Hydroxy-2,3,4,5-tetrahydrodipicolinate + NADPH + H+ (R04199, EC 1.17.1.8). Catalysed by 4-hydroxy-tetrahydrodipicolinate reductase: SHJGH_6586.
5) 2,3,4,5-Tetrahydrodipicolinate <=> N-Succinyl-2-L-amino-6-oxoheptanedioate. Succinyl-CoA + 2,3,4,5-Tetrahydrodipicolinate + H2O <=> CoA + N-Succinyl-2-L-amino-6-oxoheptanedioate (R04365, EC 2.3.1.117). Catalysed by 2,3,4,5-tetrahydropyridine-2,6-dicarboxylate N-succinyltransferase: SHJGH_3129.
6) N-Succinyl-2-L-amino-6-oxoheptanedioate <=> N-Succinyl-LL-2,6-diaminoheptanedioate. N-Succinyl-LL-2,6-diaminoheptanedioate + 2-Oxoglutarate <=> N-Succinyl-2-L-amino-6-oxoheptanedioate + L-Glutamate (R04475, EC 2.6.1.17). Catalysed by acetylornithine/N-succinyldiaminopimelate aminotransferase: SHJGH_2774; N-succinyldiaminopimelate aminotransferase: SHJGH_5143.
7) N-Succinyl-LL-2,6-diaminoheptanedioate <=> LL-2,6-Diaminoheptanedioate. N-Succinyl-LL-2,6-diaminoheptanedioate + H2O <=> Succinate + LL-2,6-Diaminoheptanedioate (R02734, EC 3.5.1.18). Catalysed by succinyl-diaminopimelate desuccinylase: SHJGH_6000.
8) LL-2,6-Diaminoheptanedioate <=> meso-2,6-Diaminoheptanedioate (R02735, EC 5.1.1.7). Catalysed by diaminopimelate epimerase: SHJGH_5920, SHJGH_6650.
9) meso-2,6-Diaminoheptanedioate <=> L-Lysine. meso-2,6-Diaminoheptanedioate <=> L-Lysine + CO2 (R00451, EC 4.1.1.20). Catalysed by diaminopimelate decarboxylase: SHJGH_1676, SHJGH_2156, SHJGH_4301, SHJGH_5681, SHJGH_6195.

[Cobalamin biosynthesis, cobyrinate a,c-diamide => cobalamin (module M00122, complete in this genome)]
1) Cob(II)yrinate a,c diamide <=> Adenosyl cobyrinate a,c diamide. 2 ATP + 2 Cob(II)yrinate a,c diamide + [Reduced NADPH---hemoprotein reductase] <=> 2 Triphosphate + 2 Adenosyl cobyrinate a,c diamide + [Oxidized NADPH---hemoprotein reductase] (R12184, EC 2.5.1.17). Catalysed by cob(I)alamin adenosyltransferase: SHJGH_6223; cob(I)alamin adenosyltransferase: SHJGH_3074.
2) Adenosyl cobyrinate a,c diamide <=> Adenosyl cobyrinate hexaamide. Adenosyl cobyrinate a,c diamide + 4 L-Glutamine + 4 ATP + 4 H2O <=> Adenosyl cobyrinate hexaamide + 4 L-Glutamate + 4 Orthophosphate + 4 ADP (R05225, EC 6.3.5.10). Catalysed by adenosylcobyric acid synthase: SHJGH_3071.
3) Adenosyl cobyrinate hexaamide <=> Adenosyl cobinamide. ATP + Adenosyl cobyrinate hexaamide + (R)-1-Aminopropan-2-ol <=> ADP + Orthophosphate + Adenosyl cobinamide (R07302, EC 6.3.1.10). Catalysed by adenosylcobinamide-phosphate synthase: SHJGH_3070.
4) Adenosyl cobinamide <=> Adenosyl cobinamide phosphate. Adenosyl cobinamide + ATP <=> Adenosyl cobinamide phosphate + ADP (R05221, EC 2.7.1.156). Catalysed by adenosylcobinamide kinase / adenosylcobinamide-phosphate guanylyltransferase: SHJGH_3417. Alternatively: Adenosyl cobinamide + GTP <=> Adenosyl cobinamide phosphate + GDP (R06558, EC 2.7.1.156). Catalysed by adenosylcobinamide kinase / adenosylcobinamide-phosphate guanylyltransferase: SHJGH_3417.
